Cardiolipin Biosynthesis CL(18:1(9Z)/16:0/20:2(11Z,14Z)/18:2(9Z,12Z)) (SMP0652021)

Organism: Rattus norvegicus
Category: Metabolite Pathway / Metabolic
Propagated by homology from SMP0214139

Description:
Cardiolipin (CL) is an important component of the inner mitochondrial membrane where it constitutes about 20% of the total lipid composition. It is essential for the optimal function of numerous enzymes that are involved in mitochondrial energy metabolism (Wikipedia). Cardiolipin biosynthesis occurs mainly in the mitochondria, but there also exists an alternative synthesis route for CDP-diacylglycerol that takes place in the endoplasmic reticulum. This second route may supplement this pathway. All membrane-localized enzymes are coloured dark green in the image. First, dihydroxyacetone phosphate (or glycerone phosphate) from glycolysis is used by the cytosolic enzyme glycerol-3-phosphate dehydrogenase [NAD(+)] to synthesize sn-glycerol 3-phosphate. Second, the mitochondrial outer membrane enzyme glycerol-3-phosphate acyltransferase esterifies an acyl-group to the sn-1 position of sn-glycerol 3-phosphate to form 1-acyl-sn-glycerol 3-phosphate (lysophosphatidic acid or LPA). Third, the enzyme 1-acyl-sn-glycerol-3-phosphate acyltransferase converts LPA into phosphatidic acid (PA or 1,2-diacyl-sn-glycerol 3-phosphate) by esterifying an acyl-group to the sn-2 position of the glycerol backbone. PA is then transferred to the inner mitochondrial membrane to continue cardiolipin synthesis. Fourth, magnesium-dependent phosphatidate cytidylyltransferase catalyzes the conversion of PA into CDP-diacylglycerol. Fifth, CDP-diacylglycerol--glycerol-3-phosphate 3-phosphatidyltransferase synthesizes phosphatidylglycerophosphate (PGP). Sixth, phosphatidylglycerophosphatase and protein-tyrosine phosphatase dephosphorylates PGP to form phosphatidylglycerol (PG). Last, cardiolipin synthase catalyzes the synthesis of cardiolipin by transferring a phosphatidyl group from a second CDP-diacylglycerol to PG. It requires a divalent metal cation cofactor.

References:
PMID 15057822, PMID 22673903, PMID 15489334, PMID 15632090